One subsystem of 2015_07_15_model (marichards/methanococcus), a genome-scale metabolic model of an organism or community that the file does not name: 7 reactions and 2 genes.

1. L-Tyrosine carboxylase, EC 4.1.1.25, 4.1.1.28
   H + L-Tyrosine → CO2 + Tyramine  (cytosol)
   Genes: mmp0131

2. Tyramine-glutamate ligase
   ATP + L-Glutamate + Tyramine → H + Phosphate + ADP + gamma-Glutamyl-tyramine  (cytosol)

3. 5-(aminomethyl)-3-furanmethanol-pyrophosphate condensation
   gamma-Glutamyl-tyramine + 5-(aminomethyl)-3-furanmethanol-pyrophosphate → PPi + 4((4-(2-aminoethyl)phenoxy)methyl)-2-furanmethanamine  (cytosol)

4. Methanofuran synthase
   3 L-Glutamate + H2 + 4((4-(2-aminoethyl)phenoxy)methyl)-2-furanmethanamine → 2 H2O + 2 NH3 + Methanofuran  (cytosol)

5. Tyramine-glutamate ligase
   Glycerone-phosphate + Glyceraldehyde3-phosphate → H + 2 H2O + Phosphate + 4-(hydroxymethyl)-2-furancarboxaldehyde-phosphate  (cytosol)
   Genes: mmp0708

6. 4-HCF-P:alanine aminotransferase
   L-Alanine + 4-(hydroxymethyl)-2-furancarboxaldehyde-phosphate → Pyruvate + 5-(aminomethyl)-3-furanmethanol-phosphate  (cytosol)

7. 5-(aminomethyl)-3-furanmethanol-phosphate phosphorylase
   ATP + 5-(aminomethyl)-3-furanmethanol-phosphate → ADP + 5-(aminomethyl)-3-furanmethanol-pyrophosphate  (cytosol)

Subsystem: Methanofuran Biosynthesis